Metabolic pathways - Microbacterium aurugineum (part 5 of 6)
KEGG pathway maug01100
Organism: Microbacterium aurugineum (Prokaryotes > Bacteria > Actinomycetota > Microbacterium)
The steps and any description are KEGG's general ones. This genome's genes are matched to them by orthology.

Further reactions
  2-Methylpropanoyl-CoA <=> [Dihydrolipoyllysine-residue (2-methylpropanoyl)transferase] S-(2-methylpropanoyl)dihydrolipoyllysine. 2-Methylpropanoyl-CoA + Enzyme N6-(dihydrolipoyl)lysine <=> CoA + [Dihydrolipoyllysine-residue (2-methylpropanoyl)transferase] S-(2-methylpropanoyl)dihydrolipoyllysine (R02662, EC 2.3.1.168). Catalysed by 2-oxoisovalerate dehydrogenase E2 component (dihydrolipoyl transacylase): KV397_00495, KV397_08385, KV397_11720.
  2-Phenylacetamide <=> Phenylacetic acid. 2-Phenylacetamide + H2O <=> Phenylacetic acid + Ammonia (R02540, EC 3.5.1.4). Catalysed by amidase: KV397_02930.
  Mandelonitrile <=> Prunasin. Prunasin + H2O <=> Mandelonitrile + D-Glucose (R02558, EC 3.2.1.21). Catalysed by beta-glucosidase: KV397_13940, KV397_14485, KV397_15065; beta-glucosidase: KV397_06930, KV397_14970.
  Prunasin <=> Amygdalin. Prunasin + D-Glucose <=> Amygdalin + H2O (R02985, EC 3.2.1.21). Catalysed by beta-glucosidase: KV397_13940, KV397_14485, KV397_15065; beta-glucosidase: KV397_06930, KV397_14970.
  Quercetin <=> Isoquercitrin. Isoquercitrin + H2O <=> Quercetin + beta-D-Glucose (R13065, EC 3.2.1.21). Catalysed by beta-glucosidase: KV397_13940, KV397_14485, KV397_15065; beta-glucosidase: KV397_06930, KV397_14970.
  Itaconate <=> Itaconyl-CoA. ATP + Itaconate + CoA <=> ADP + Orthophosphate + Itaconyl-CoA (R02404, EC 6.2.1.5). Catalysed by succinyl-CoA synthetase alpha subunit: sucD; succinyl-CoA synthetase beta subunit: sucC.
  2-Aminomuconate <=> gamma-Oxalocrotonate. 2-Aminomuconate + H2O <=> gamma-Oxalocrotonate + Ammonia (R03887, EC 3.5.99.5). Catalysed by 2-aminomuconate deaminase: KV397_17130.
  2-Deoxy-5-keto-D-gluconic acid 6-phosphate <=> 2-Deoxy-5-keto-D-gluconic acid. 2-Deoxy-5-keto-D-gluconic acid + ATP <=> 2-Deoxy-5-keto-D-gluconic acid 6-phosphate + ADP (R05661, EC 2.7.1.92). Catalysed by 5-dehydro-2-deoxygluconokinase: iolC (KV397_01720).
  D-Fructose 6-phosphate <=> D-Fructose 1,6-bisphosphate. Diphosphate + D-Fructose 6-phosphate <=> Orthophosphate + D-Fructose 1,6-bisphosphate (R00764, EC 2.7.1.90). Catalysed by ATP-dependent phosphofructokinase / diphosphate-dependent phosphofructokinase: KV397_09545.
  GTP <=> Guanosine 3'-diphosphate 5'-triphosphate. ATP + GTP <=> AMP + Guanosine 3'-diphosphate 5'-triphosphate (R00429, EC 2.7.6.5). Catalysed by GTP diphosphokinase / guanosine-3',5'-bis(diphosphate) 3'-diphosphatase: KV397_07860; GTP pyrophosphokinase: KV397_15180.
  Guanosine 3'-diphosphate 5'-triphosphate <=> Guanosine 3',5'-bis(diphosphate). Guanosine 3'-diphosphate 5'-triphosphate + H2O <=> Guanosine 3',5'-bis(diphosphate) + Orthophosphate (R03409, EC 3.6.1.11, 3.6.1.40). Catalysed by exopolyphosphatase / guanosine-5'-triphosphate,3'-diphosphate pyrophosphatase: KV397_12730.
  Guanosine 3',5'-bis(diphosphate) <=> GDP. Guanosine 3',5'-bis(diphosphate) + H2O <=> GDP + Diphosphate (R00336, EC 3.1.7.2). Catalysed by GTP diphosphokinase / guanosine-3',5'-bis(diphosphate) 3'-diphosphatase: KV397_07860.
  GDP <=> GTP. GTP + Pyruvate <=> GDP + Phosphoenolpyruvate (R00430, EC 2.7.1.40). Catalysed by pyruvate kinase: pyk.
  Guanine <=> GMP. GMP + Diphosphate <=> Guanine + 5-Phospho-alpha-D-ribose 1-diphosphate (R01229, EC 2.4.2.8). Catalysed by hypoxanthine phosphoribosyltransferase: hpt (KV397_14115).
  Xanthine <=> Xanthosine 5'-phosphate. Xanthosine 5'-phosphate + Diphosphate <=> Xanthine + 5-Phospho-alpha-D-ribose 1-diphosphate (R02142, EC 2.4.2.8). Catalysed by hypoxanthine phosphoribosyltransferase: hpt.
  Xanthosine 5'-phosphate <=> Xanthosine. Xanthosine 5'-phosphate + H2O <=> Xanthosine + Orthophosphate (R02719, EC 3.1.3.5). Catalysed by 5'-nucleotidase: KV397_01350.
  Xanthosine <=> Xanthine. Xanthosine + Orthophosphate <=> Xanthine + alpha-D-Ribose 1-phosphate (R02297, EC 2.4.2.1). Catalysed by purine-nucleoside phosphorylase: KV397_05335; purine-nucleoside phosphorylase: deoD.
  dGTP <=> dGMP. dGTP + H2O <=> dGMP + Diphosphate (R01855, EC 3.6.1.-). Catalysed by XTP/dITP diphosphohydrolase: rdgB (KV397_05430).
  dGTP <=> Deoxyguanosine. dGTP + H2O <=> Deoxyguanosine + Triphosphate (R01856, EC 3.1.5.1). Catalysed by dGTPase: KV397_07095.
  Deoxyguanosine <=> dGMP. dGMP + H2O <=> Deoxyguanosine + Orthophosphate (R01968, EC 3.1.3.5). Catalysed by 5'-nucleotidase: KV397_01350.
  Deoxyguanosine <=> Guanine. Deoxyguanosine + Orthophosphate <=> Guanine + 2-Deoxy-D-ribose 1-phosphate (R01969, EC 2.4.2.1). Catalysed by purine-nucleoside phosphorylase: KV397_05335; purine-nucleoside phosphorylase: deoD.
  Dihydrofolate <=> Folate. Dihydrofolate + NAD+ <=> Folate + NADH + H+ (R02235, EC 1.5.1.3). Catalysed by dihydrofolate reductase: KV397_09365.
  Folate <=> Tetrahydrofolate. Tetrahydrofolate + 2 NAD+ <=> Folate + 2 NADH + 2 H+ (R00937, EC 1.5.1.3). Catalysed by dihydrofolate reductase: KV397_09365.
  Tetrahydrofolate <=> 10-Formyltetrahydrofolate. 10-Formyltetrahydrofolate + H2O <=> Formate + Tetrahydrofolate (R00944, EC 3.5.1.10). Catalysed by formyltetrahydrofolate deformylase: purU (KV397_03080).
  Folinic acid <=> 5,10-Methenyltetrahydrofolate. ATP + Folinic acid + H+ <=> ADP + Orthophosphate + 5,10-Methenyltetrahydrofolate (R02301, EC 6.3.3.2). Catalysed by 5-formyltetrahydrofolate cyclo-ligase: KV397_04695.
  Tetrahydrofolate <=> 10-Formyltetrahydrofolate. L-Methionyl-tRNA + 10-Formyltetrahydrofolate <=> Tetrahydrofolate + N-Formylmethionyl-tRNA (R03940, EC 2.1.2.9). Catalysed by methionyl-tRNA formyltransferase: fmt (KV397_08020).
  Tetrahydrofolate <=> 5,10-Methenyltetrahydrofolate. 5'-Phosphoribosylglycinamide + 5,10-Methenyltetrahydrofolate + H2O <=> 5'-Phosphoribosyl-N-formylglycinamide + Tetrahydrofolate (R04326, EC 2.1.2.2). Catalysed by phosphoribosylglycinamide formyltransferase 1: purN.
  Folate <=> Tetrahydrofolate. Tetrahydrofolate + 2 NADP+ <=> Folate + 2 NADPH + 2 H+ (R00940, EC 1.5.1.3). Catalysed by dihydrofolate reductase: KV397_09365.
  Dihydrofolate <=> Folate. Dihydrofolate + NADP+ <=> Folate + NADPH + H+ (R02236, EC 1.5.1.3). Catalysed by dihydrofolate reductase: KV397_09365.
  L-Methionine <=> Methanethiol. O-Acetyl-L-homoserine + Methanethiol <=> L-Methionine + Acetate (R00651, EC 2.5.1.49). Catalysed by O-acetylhomoserine (thiol)-lyase: KV397_06460, KV397_08950, KV397_10125.
  Thiosulfate <=> Sulfite. Thiosulfate + Cyanide ion <=> Sulfite + Thiocyanate (R01931, EC 2.8.1.1). Catalysed by thiosulfate/3-mercaptopyruvate sulfurtransferase: KV397_00380, KV397_07675.
  Adenylyl sulfate <=> P1,P4-Bis(5'-adenosyl)tetraphosphate. Adenylyl sulfate + ATP <=> Sulfate + P1,P4-Bis(5'-adenosyl)tetraphosphate (R01618, EC 2.7.7.53). Catalysed by ATP adenylyltransferase: KV397_07790.
  Adenosine <=> Adenine. Adenosine + Orthophosphate <=> Adenine + alpha-D-Ribose 1-phosphate (R01561, EC 2.4.2.1). Catalysed by purine-nucleoside phosphorylase: KV397_05335; purine-nucleoside phosphorylase: deoD.
  AMP <=> Adenine. AMP + Diphosphate <=> Adenine + 5-Phospho-alpha-D-ribose 1-diphosphate (R00190, EC 2.4.2.7). Catalysed by adenine phosphoribosyltransferase: KV397_14990.
  P1,P4-Bis(5'-adenosyl)tetraphosphate <=> ADP. ADP + ATP <=> Orthophosphate + P1,P4-Bis(5'-adenosyl)tetraphosphate (R00126, EC 2.7.7.53). Catalysed by ATP adenylyltransferase: KV397_07790.
  3',5'-Cyclic AMP <=> AMP. 3',5'-Cyclic AMP + H2O <=> AMP (R00191, EC 3.1.4.53). Catalysed by 3',5'-cyclic-AMP phosphodiesterase: KV397_09520, KV397_09910.
  dATP <=> dADP. dATP + Pyruvate <=> dADP + Phosphoenolpyruvate (R01138, EC 2.7.1.40). Catalysed by pyruvate kinase: pyk.
  dADP <=> dAMP. ATP + dAMP <=> ADP + dADP (R01547, EC 2.7.4.3). Catalysed by adenylate kinase: KV397_03605.
  dAMP <=> Deoxyadenosine. dAMP + H2O <=> Deoxyadenosine + Orthophosphate (R02088, EC 3.1.3.5). Catalysed by 5'-nucleotidase: KV397_01350.
  Deoxyadenosine <=> Deoxyinosine. Deoxyadenosine + H2O <=> Deoxyinosine + Ammonia (R02556, EC 3.5.4.4). Catalysed by adenosine deaminase: KV397_05260.
  Deoxyadenosine <=> Adenine. Deoxyadenosine + Orthophosphate <=> Adenine + 2-Deoxy-D-ribose 1-phosphate (R02557, EC 2.4.2.1). Catalysed by purine-nucleoside phosphorylase: KV397_05335; purine-nucleoside phosphorylase: deoD.
  Methanesulfonic acid <=> Sulfite. Methanesulfonic acid + Reduced FMN + Oxygen <=> FMN + Sulfite + H2O + Formaldehyde (R10206, EC 1.14.14.34, 1.14.14.5). Catalysed by FMN reductase: msuE (KV397_04975), KV397_09445.
  L-Methionine <=> Methanethiol. L-Methionine + H2O <=> Methanethiol + Ammonia + 2-Oxobutanoate (R00654, EC 4.4.1.11). Catalysed by methionine-gamma-lyase: KV397_00340.
  1-(5'-Phosphoribosyl)-5-amino-4-imidazolecarboxamide <=> 5-Amino-4-imidazolecarboxyamide. 1-(5'-Phosphoribosyl)-5-amino-4-imidazolecarboxamide + Diphosphate <=> 5-Amino-4-imidazolecarboxyamide + 5-Phospho-alpha-D-ribose 1-diphosphate (R04378, EC 2.4.2.7). Catalysed by adenine phosphoribosyltransferase: KV397_14990.
  Hypoxanthine <=> Deoxyinosine. Deoxyinosine + Orthophosphate <=> Hypoxanthine + 2-Deoxy-D-ribose 1-phosphate (R02748, EC 2.4.2.1). Catalysed by purine-nucleoside phosphorylase: KV397_05335; purine-nucleoside phosphorylase: deoD.
  IMP <=> Hypoxanthine. IMP + Diphosphate <=> Hypoxanthine + 5-Phospho-alpha-D-ribose 1-diphosphate (R01132, EC 2.4.2.8). Catalysed by hypoxanthine phosphoribosyltransferase: hpt.
  IMP <=> GMP. IMP + Ammonia + NADP+ <=> GMP + NADPH + H+ (R01134, EC 1.7.1.7). Catalysed by GMP reductase: KV397_10180.
  Dimethylallyl diphosphate <=> tRNA containing 6-isopentenyladenosine. Dimethylallyl diphosphate + tRNA adenine <=> Diphosphate + tRNA containing 6-isopentenyladenosine (R01122, EC 2.5.1.75). Catalysed by tRNA dimethylallyltransferase: miaA (KV397_09300).
  3-Methyl-2-oxobutanoic acid <=> L-Valine. L-Valine + Pyruvate <=> 3-Methyl-2-oxobutanoic acid + L-Alanine (R01215, EC 2.6.1.66). Catalysed by alanine-synthesizing transaminase: KV397_10260.
  3-Methyl-2-oxobutanoic acid <=> [Dihydrolipoyllysine-residue (2-methylpropanoyl)transferase] S-(2-methylpropanoyl)dihydrolipoyllysine. 3-Methyl-2-oxobutanoic acid + Enzyme N6-(lipoyl)lysine <=> [Dihydrolipoyllysine-residue (2-methylpropanoyl)transferase] S-(2-methylpropanoyl)dihydrolipoyllysine + CO2 (R01701, EC 1.2.4.4). Catalysed by 2-oxoisovalerate dehydrogenase E1 component subunit alpha: KV397_00485, pdhA; 2-oxoisovalerate dehydrogenase E1 component subunit beta: KV397_00490, KV397_08390, KV397_11715.
  2-Oxobutanoate <=> 2-(alpha-Hydroxypropyl)thiamine diphosphate. 2-Oxobutanoate + Thiamin diphosphate <=> 2-(alpha-Hydroxypropyl)thiamine diphosphate + CO2 (R10996, EC 1.2.4.4). Catalysed by 2-oxoisovalerate dehydrogenase E1 component subunit alpha: KV397_00485, pdhA; 2-oxoisovalerate dehydrogenase E1 component subunit beta: KV397_00490, KV397_08390, KV397_11715.
  2-(alpha-Hydroxypropyl)thiamine diphosphate <=> Enzyme N6-(S-propyldihydrolipoyl)lysine. 2-(alpha-Hydroxypropyl)thiamine diphosphate + Enzyme N6-(lipoyl)lysine <=> Enzyme N6-(S-propyldihydrolipoyl)lysine + Thiamin diphosphate (R10997, EC 1.2.4.4). Catalysed by 2-oxoisovalerate dehydrogenase E1 component subunit alpha: KV397_00485, pdhA; 2-oxoisovalerate dehydrogenase E1 component subunit beta: KV397_00490, KV397_08390, KV397_11715.
  (S)-3-Methyl-2-oxopentanoic acid <=> [Dihydrolipoyllysine-residue (2-methylpropanoyl)transferase] S-(2-methylbutanoyl)dihydrolipoyllysine. (S)-3-Methyl-2-oxopentanoic acid + Enzyme N6-(lipoyl)lysine <=> [Dihydrolipoyllysine-residue (2-methylpropanoyl)transferase] S-(2-methylbutanoyl)dihydrolipoyllysine + CO2 (R04225, EC 1.2.4.4). Catalysed by 2-oxoisovalerate dehydrogenase E1 component subunit alpha: KV397_00485, pdhA; 2-oxoisovalerate dehydrogenase E1 component subunit beta: KV397_00490, KV397_08390, KV397_11715.
  (S)-2-Methylbutanoyl-CoA <=> [Dihydrolipoyllysine-residue (2-methylpropanoyl)transferase] S-(2-methylbutanoyl)dihydrolipoyllysine. (S)-2-Methylbutanoyl-CoA + Enzyme N6-(dihydrolipoyl)lysine <=> CoA + [Dihydrolipoyllysine-residue (2-methylpropanoyl)transferase] S-(2-methylbutanoyl)dihydrolipoyllysine (R03174, EC 2.3.1.168). Catalysed by 2-oxoisovalerate dehydrogenase E2 component (dihydrolipoyl transacylase): KV397_00495, KV397_08385, KV397_11720.
  alpha-D-Glucose <=> D-Fructose (R00878, EC 5.3.1.5). Catalysed by xylose isomerase: xylA (KV397_02695).
  D-Fructose <=> D-Fructose 6-phosphate. ATP + D-Fructose <=> ADP + D-Fructose 6-phosphate (R00760, EC 2.7.1.4). Catalysed by fructokinase: KV397_12960.
  D-Fructose 1-phosphate <=> Glycerone phosphate. D-Fructose 1-phosphate <=> Glycerone phosphate + D-Glyceraldehyde (R02568, EC 4.1.2.13). Catalysed by fructose-bisphosphate aldolase, class II: fbaA, KV397_12295, KV397_16150.
  alpha-D-Glucose <=> beta-D-Glucose (R01602, EC 5.1.3.3). Catalysed by aldose 1-epimerase: KV397_02680, KV397_14590.
  beta-D-Glucose <=> beta-D-Glucose 6-phosphate. ATP + beta-D-Glucose <=> ADP + beta-D-Glucose 6-phosphate (R01600, EC 2.7.1.2). Catalysed by glucokinase: KV397_00220, KV397_01275, KV397_09130, KV397_11995, KV397_15730, KV397_16160.
  beta-D-Glucose <=> beta-D-Glucose 6-phosphate. Polyphosphate + beta-D-Glucose <=> Polyphosphate + beta-D-Glucose 6-phosphate (R02187, EC 2.7.1.63). Catalysed by polyphosphate glucokinase: KV397_07440.
  CTP <=> CMP. CTP + H2O <=> CMP + Diphosphate (R00515, EC 3.6.1.-). Catalysed by nucleoside triphosphate pyrophosphatase: KV397_05350.
  CMP <=> Cytidine. CMP + H2O <=> Cytidine + Orthophosphate (R00511, EC 3.1.3.5). Catalysed by 5'-nucleotidase: KV397_01350.
  Cytidine <=> Uridine. Cytidine + H2O <=> Uridine + Ammonia (R01878, EC 3.5.4.5). Catalysed by cytidine deaminase: KV397_05250, KV397_14680.
  CDP <=> CMP. ATP + CMP <=> ADP + CDP (R00512, EC 2.7.4.25). Catalysed by CMP/dCMP kinase: cmk (KV397_05870).
  dCTP <=> dUTP. dCTP + H2O <=> dUTP + Ammonia (R02325, EC 3.5.4.13). Catalysed by dCTP deaminase: dcd (KV397_00715).
  dUDP <=> dUMP. ATP + dUMP <=> ADP + dUDP (R02098, EC 2.7.4.9). Catalysed by dTMP kinase: tmk.
  Cadaverine <=> 5-Aminopentanal. Cadaverine + H2O + Oxygen <=> 5-Aminopentanal + Ammonia + Hydrogen peroxide (R06740, EC 1.4.3.21). Catalysed by primary-amine oxidase: KV397_00820, KV397_11565, KV397_12090.
  L-Serine <=> D-Serine (R00589, EC 5.1.1.10). Catalysed by amino-acid racemase: KV397_16480.
  L-Serine <=> Dehydroalanine. L-Serine <=> Dehydroalanine + H2O (R00590, EC 4.3.1.17). Catalysed by L-serine dehydratase: KV397_13820.
  L-Serine <=> L-Cysteine. L-Serine + Hydrogen sulfide <=> L-Cysteine + H2O (R00891, EC 4.2.1.22). Catalysed by cystathionine beta-synthase: KV397_03975.
  L-Serine <=> 5,10-Methylenetetrahydromethanopterin. L-Serine + 5,6,7,8-Tetrahydromethanopterin <=> 5,10-Methylenetetrahydromethanopterin + Glycine + H2O (R09099, EC 2.1.2.1). Catalysed by glycine hydroxymethyltransferase: KV397_11955.
  Chitobiose <=> N-Acetyl-D-glucosamine. Chitobiose + H2O <=> 2 N-Acetyl-D-glucosamine (R00022, EC 3.2.1.52). Catalysed by beta-N-acetylhexosaminidase: KV397_06845, KV397_13005; hexosaminidase: KV397_11960.
  Uroporphyrinogen I <=> Coproporphyrinogen I. Uroporphyrinogen I <=> Coproporphyrinogen I + 4 CO2 (R04972, EC 4.1.1.37). Catalysed by uroporphyrinogen decarboxylase: hemE.
  Heme <=> Heme O. Heme + H2O + trans,trans-Farnesyl diphosphate <=> Heme O + Diphosphate (R07411, EC 2.5.1.141). Catalysed by heme o synthase: KV397_07160.
  Heme O <=> Heme A. Heme O + H2O + 2 Acceptor <=> Heme A + 2 Reduced acceptor (R07412, EC 1.17.99.9). Catalysed by heme a synthase: KV397_07170.
  Heme <=> Biliverdin. Heme + 6 Reduced ferredoxin + 3 Oxygen + 6 H+ <=> Biliverdin + Fe2+ + CO + 6 Oxidized ferredoxin + 3 H2O (R11579, EC 1.14.15.20). Catalysed by heme oxygenase (biliverdin-producing, ferredoxin): KV397_00610.
  Hydroxyproline <=> L-1-Pyrroline-3-hydroxy-5-carboxylate. Hydroxyproline + NAD+ <=> L-1-Pyrroline-3-hydroxy-5-carboxylate + NADH + H+ (R03291, EC 1.5.1.2). Catalysed by pyrroline-5-carboxylate reductase: proC.
  Hydroxyproline <=> L-1-Pyrroline-3-hydroxy-5-carboxylate. Hydroxyproline + NADP+ <=> L-1-Pyrroline-3-hydroxy-5-carboxylate + NADPH + H+ (R03293, EC 1.5.1.2). Catalysed by pyrroline-5-carboxylate reductase: proC.
  alpha-D-Ribose 1-phosphate <=> D-Ribose 5-phosphate (R01057, EC 5.4.2.2). Catalysed by phosphoglucomutase: pgm.
  UMP <=> UTP. UTP + H2O <=> UMP + Diphosphate (R00662, EC 3.6.1.-). Catalysed by nucleoside triphosphate pyrophosphatase: KV397_05350.
  UMP <=> Uridine. UMP + H2O <=> Uridine + Orthophosphate (R00963, EC 3.1.3.5). Catalysed by 5'-nucleotidase: KV397_01350.
  UMP <=> Uracil. UMP + Diphosphate <=> Uracil + 5-Phospho-alpha-D-ribose 1-diphosphate (R00966, EC 2.4.2.9). Catalysed by uracil phosphoribosyltransferase: upp (KV397_13340); pyrimidine operon attenuation protein / uracil phosphoribosyltransferase: pyrR (KV397_07965).
  Thiamin diphosphate <=> Thiamin monophosphate. Thiamin diphosphate + H2O <=> Thiamin monophosphate + Orthophosphate (R00615, EC 3.6.1.-). Catalysed by ribosome biogenesis GTPase / thiamine phosphate phosphatase: rsgA.
  Thiamin diphosphate <=> Thiamin triphosphate. Thiamin diphosphate + ADP <=> Thiamin triphosphate + AMP (R11319, EC 2.7.4.3). Catalysed by adenylate kinase: KV397_03605.
  1-Phosphatidyl-D-myo-inositol <=> Inositol 1-phosphate. 1-Phosphatidyl-D-myo-inositol + H2O <=> Inositol 1-phosphate + 1,2-Diacyl-sn-glycerol (R03332, EC 3.1.4.3). Catalysed by phospholipase C: KV397_16885.
  Inositol 1-phosphate <=> myo-Inositol. Inositol 1-phosphate + H2O <=> myo-Inositol + Orthophosphate (R01185, EC 3.1.3.25). Catalysed by myo-inositol-1(or 4)-monophosphatase: KV397_12900, KV397_14840.
  2,4,6/3,5-Pentahydroxycyclohexanone <=> 3D-3,5/4-Trihydroxycyclohexane-1,2-dione. 2,4,6/3,5-Pentahydroxycyclohexanone <=> 3D-3,5/4-Trihydroxycyclohexane-1,2-dione + H2O (R02782, EC 4.2.1.44). Catalysed by inosose dehydratase: KV397_01680.
  3D-3,5/4-Trihydroxycyclohexane-1,2-dione <=> 5-Deoxy-D-glucuronate. 3D-3,5/4-Trihydroxycyclohexane-1,2-dione + H2O <=> 5-Deoxy-D-glucuronate (R08603, EC 3.7.1.22). Catalysed by 3D-(3,5/4)-trihydroxycyclohexane-1,2-dione acylhydrolase (decyclizing): iolD (KV397_01740).
  5-Deoxy-D-glucuronate <=> 2-Deoxy-5-keto-D-gluconic acid (R08503, EC 5.3.1.30). Catalysed by 5-deoxy-glucuronate isomerase: iolB (KV397_01735).
  Menaquinone <=> Menaquinol. Menaquinone + H+ + NADH <=> Menaquinol + NAD+ (R02964, EC 1.6.5.2). Catalysed by NAD(P)H dehydrogenase (quinone): KV397_12820.
  4-Hydroxybenzoate <=> 3,4-Dihydroxybenzoate. 4-Hydroxybenzoate + Oxygen + NADPH + H+ <=> 3,4-Dihydroxybenzoate + NADP+ + H2O (R01298, EC 1.14.13.2). Catalysed by p-hydroxybenzoate 3-monooxygenase: KV397_02450.
  2-Polyprenyl-6-methoxy-1,4-benzoquinone <=> 2-Polyprenyl-3-methyl-6-methoxy-1,4-benzoquinone. 2-Polyprenyl-6-methoxy-1,4-benzoquinone + S-Adenosyl-L-methionine <=> 2-Polyprenyl-3-methyl-6-methoxy-1,4-benzoquinone + S-Adenosyl-L-homocysteine (R08774). Catalysed by demethylmenaquinone methyltransferase / 2-methoxy-6-polyprenyl-1,4-benzoquinol methylase: KV397_03395.
  Links Ubiquinol and Ubiquinone. 2 Ubiquinol + Oxygen + 4 H+ <=> 2 Ubiquinone + 2 H2O + 4 H+ (R11325, EC 7.1.1.7). Catalysed by cytochrome bd ubiquinol oxidase subunit I: KV397_02315; cytochrome bd ubiquinol oxidase subunit II: cydB (KV397_02320).
  meso-2,6-Diaminoheptanedioate <=> UDP-N-acetylmuramoyl-L-alanyl-gamma-D-glutamyl-meso-2,6-diaminopimelate. ATP + UDP-N-acetylmuramoyl-L-alanyl-D-glutamate + meso-2,6-Diaminoheptanedioate <=> ADP + Orthophosphate + UDP-N-acetylmuramoyl-L-alanyl-gamma-D-glutamyl-meso-2,6-diaminopimelate (R02788, EC 6.3.2.13). Catalysed by UDP-N-acetylmuramoyl-L-alanyl-D-glutamate--2,6-diaminopimelate ligase: KV397_09695.
  UDP-N-acetylmuramoyl-L-alanyl-gamma-D-glutamyl-meso-2,6-diaminopimelate <=> UDP-N-acetylmuramoyl-L-alanyl-D-glutamyl-6-carboxy-L-lysyl-D-alanyl-D-alanine. ATP + UDP-N-acetylmuramoyl-L-alanyl-gamma-D-glutamyl-meso-2,6-diaminopimelate + D-Alanyl-D-alanine <=> ADP + Orthophosphate + UDP-N-acetylmuramoyl-L-alanyl-D-glutamyl-6-carboxy-L-lysyl-D-alanyl-D-alanine (R04617, EC 6.3.2.10). Catalysed by UDP-N-acetylmuramoyl-tripeptide--D-alanyl-D-alanine ligase: KV397_06245.
  UDP-N-acetylmuramoyl-L-alanyl-D-glutamyl-6-carboxy-L-lysyl-D-alanyl-D-alanine <=> Undecaprenyl-diphospho-N-acetylmuramoyl-L-alanyl-D-glutamyl-meso-2,6-diaminopimeloyl-D-alanyl-D-alanine. UDP-N-acetylmuramoyl-L-alanyl-D-glutamyl-6-carboxy-L-lysyl-D-alanyl-D-alanine + di-trans,poly-cis-Undecaprenyl phosphate <=> UMP + Undecaprenyl-diphospho-N-acetylmuramoyl-L-alanyl-D-glutamyl-meso-2,6-diaminopimeloyl-D-alanyl-D-alanine (R05630, EC 2.7.8.13). Catalysed by phospho-N-acetylmuramoyl-pentapeptide-transferase: mraY (KV397_06250).
  Undecaprenyl-diphospho-N-acetylmuramoyl-L-alanyl-D-glutamyl-meso-2,6-diaminopimeloyl-D-alanyl-D-alanine <=> Undecaprenyl-diphospho-N-acetylmuramoyl-(N-acetylglucosamine)-L-alanyl-D-glutamyl-meso-2,6-diaminopimeloyl-D-alanyl-D-alanine. Undecaprenyl-diphospho-N-acetylmuramoyl-L-alanyl-D-glutamyl-meso-2,6-diaminopimeloyl-D-alanyl-D-alanine + UDP-N-acetyl-alpha-D-glucosamine <=> Undecaprenyl-diphospho-N-acetylmuramoyl-(N-acetylglucosamine)-L-alanyl-D-glutamyl-meso-2,6-diaminopimeloyl-D-alanyl-D-alanine + UDP (R05032, EC 2.4.1.227). Catalysed by UDP-N-acetylglucosamine--N-acetylmuramyl-(pentapeptide) pyrophosphoryl-undecaprenol N-acetylglucosamine transferase: KV397_06265.
  Sucrose <=> D-Glucose + D-Fructose. Sucrose + H2O <=> D-Fructose + D-Glucose (R00801, EC 3.2.1.20, 3.2.1.26). Catalysed by alpha-glucosidase: KV397_00525, KV397_13965, KV397_15015; beta-fructofuranosidase: KV397_12920.
  UDP-glucose <=> alpha,alpha'-Trehalose 6-phosphate. UDP-glucose + alpha-D-Glucose 6-phosphate <=> UDP + alpha,alpha'-Trehalose 6-phosphate (R02737, EC 2.4.1.15). Catalysed by trehalose 6-phosphate synthase: KV397_09185.
  alpha,alpha'-Trehalose 6-phosphate <=> alpha,alpha-Trehalose. alpha,alpha'-Trehalose 6-phosphate + H2O <=> alpha,alpha-Trehalose + Orthophosphate (R02778, EC 3.1.3.12). Catalysed by trehalose 6-phosphate phosphatase: otsB (KV397_09180).
  Cellobiose <=> D-Glucose. Cellobiose + H2O <=> 2 D-Glucose (R00306, EC 3.2.1.21). Catalysed by beta-glucosidase: KV397_13940, KV397_14485, KV397_15065; beta-glucosidase: KV397_06930, KV397_14970.
  Cellodextrin <=> Cellobiose. Cellodextrin + (n-2) H2O <=> (n-2) D-Glucose + Cellobiose (R02887, EC 3.2.1.21). Catalysed by beta-glucosidase: KV397_13940, KV397_14485, KV397_15065; beta-glucosidase: KV397_06930, KV397_14970.
  beta-D-Glucoside <=> D-Glucose. beta-D-Glucoside + H2O <=> D-Glucose + ROH (R03527, EC 3.2.1.21). Catalysed by beta-glucosidase: KV397_13940, KV397_14485, KV397_15065; beta-glucosidase: KV397_06930, KV397_14970.
  D-Glucuronolactone <=> D-Glucarate. D-Glucuronolactone + NAD+ + 2 H2O <=> D-Glucarate + NADH + H+ (R02957, EC 1.2.1.3). Catalysed by aldehyde dehydrogenase (NAD+): KV397_06595, KV397_16505.
  2,5-Dioxopentanoate <=> 2-Oxoglutarate. 2,5-Dioxopentanoate + NAD+ + H2O <=> 2-Oxoglutarate + NADH + H+ (R11768, EC 1.2.1.-). Catalysed by alpha-ketoglutaric semialdehyde dehydrogenase: KV397_12060.
  L-Xylulose <=> L-Xylulose 1-phosphate. ATP + L-Xylulose <=> ADP + L-Xylulose 1-phosphate (R01902, EC 2.7.1.5). Catalysed by rhamnulokinase: KV397_00680.
  L-Arabinose <=> L-Ribulose (R01761, EC 5.3.1.4). Catalysed by L-arabinose isomerase: araA (KV397_02675).
  O-Succinyl-L-homoserine <=> 2-Oxobutanoate. O-Succinyl-L-homoserine + H2O <=> 2-Oxobutanoate + Succinate + Ammonia (R00999, EC 2.5.1.48). Catalysed by cystathionine gamma-synthase: KV397_03980.
  O-Succinyl-L-homoserine <=> L-Homocysteine. O-Succinyl-L-homoserine + Hydrogen sulfide <=> L-Homocysteine + Succinate (R01288, EC 2.5.1.48). Catalysed by cystathionine gamma-synthase: KV397_03980.
  Indole-3-acetaldehyde <=> Indole-3-acetate. Indole-3-acetaldehyde + NAD+ + H2O <=> Indole-3-acetate + NADH + H+ (R02678, EC 1.2.1.3). Catalysed by aldehyde dehydrogenase (NAD+): KV397_06595, KV397_16505.
  (Indol-3-yl)acetamide <=> Indole-3-acetate. (Indol-3-yl)acetamide + H2O <=> Indole-3-acetate + Ammonia (R03096, EC 3.5.1.4). Catalysed by amidase: KV397_02930.
  Phenylacetyl-CoA <=> Phenylacetic acid. Phenylacetyl-CoA + H2O <=> Phenylacetic acid + CoA (R09840, EC 3.1.2.-). Catalysed by acyl-CoA thioesterase: paaI (KV397_11760).
  3-Oxoadipyl-CoA <=> 3-Oxoadipate. Succinyl-CoA + 3-Oxoadipate <=> Succinate + 3-Oxoadipyl-CoA (R02990, EC 2.8.3.6). Catalysed by 3-oxoadipate CoA-transferase, alpha subunit: KV397_02485; 3-oxoadipate CoA-transferase, beta subunit: KV397_02490.
  L-Formylkynurenine <=> Formylanthranilate. L-Formylkynurenine + H2O <=> Formylanthranilate + L-Alanine (R03936, EC 3.7.1.3). Catalysed by kynureninase: KV397_02915, kynU.
  Anthranilate <=> L-Kynurenine. L-Kynurenine + H2O <=> Anthranilate + L-Alanine (R00987, EC 3.7.1.3). Catalysed by kynureninase: KV397_02915, kynU.
  3-Hydroxyanthranilate <=> Cinnavalininate. 2 3-Hydroxyanthranilate + 4 Oxygen <=> Cinnavalininate + 2 Superoxide + 2 Hydrogen peroxide + 2 H+ (R02670, EC 1.11.1.6). Catalysed by catalase: KV397_00255.
  Nicotinate D-ribonucleotide <=> Nicotinate. Nicotinate D-ribonucleotide + Diphosphate + ADP + Orthophosphate <=> Nicotinate + 5-Phospho-alpha-D-ribose 1-diphosphate + ATP + H2O + H+ (R01724, EC 6.3.4.21). Catalysed by nicotinate phosphoribosyltransferase: KV397_05415.
  Nicotinate <=> Nicotinamide. Nicotinamide + H2O <=> Nicotinate + Ammonia (R01268, EC 3.5.1.19). Catalysed by nicotinamidase/pyrazinamidase: KV397_04245.
  Nicotinate D-ribonucleotide <=> Deamino-NAD+. Deamino-NAD+ + H2O <=> AMP + Nicotinate D-ribonucleotide (R03004, EC 3.6.1.22). Catalysed by NAD+ diphosphatase: nudC (KV397_10670).
  Nicotinate D-ribonucleotide <=> Nicotinate D-ribonucleoside. Nicotinate D-ribonucleotide + H2O <=> Nicotinate D-ribonucleoside + Orthophosphate (R03346, EC 3.1.3.5). Catalysed by 5'-nucleotidase: KV397_01350.
  Nicotinate D-ribonucleoside <=> Nicotinate. Nicotinate D-ribonucleoside + Orthophosphate <=> Nicotinate + alpha-D-Ribose 1-phosphate + H+ (R02295, EC 2.4.2.1). Catalysed by purine-nucleoside phosphorylase: KV397_05335; purine-nucleoside phosphorylase: deoD.
  NAD+ <=> NADP+. ATP + NAD+ <=> ADP + NADP+ (R00104, EC 2.7.1.23). Catalysed by NAD+ kinase: KV397_05820.
  NAD+ <=> NADP+. NADPH + NAD+ + H+ <=> NADP+ + NADH + H+ (R13176, EC 7.1.1.1). Catalysed by proton-translocating NAD(P)+ transhydrogenase subunit alpha: KV397_02045; proton-translocating NAD(P)+ transhydrogenase subunit beta: pntB (KV397_02050).
  dGDP <=> dGTP. dGTP + Pyruvate <=> dGDP + Phosphoenolpyruvate (R01858, EC 2.7.1.40). Catalysed by pyruvate kinase: pyk.
  dGDP <=> dGMP. ATP + dGMP <=> ADP + dGDP (R02090, EC 2.7.4.8). Catalysed by guanylate kinase: gmk.
  dCDP <=> dCMP. ATP + dCMP <=> ADP + dCDP (R01665, EC 2.7.4.25). Catalysed by CMP/dCMP kinase: cmk.
  Links Enzyme N6-(lipoyl)lysine + 4-Methyl-2-oxopentanoate and [Dihydrolipoyllysine-residue (2-methylpropanoyl)transferase] S-(3-methylbutanoyl)dihydrolipoyllysine. 4-Methyl-2-oxopentanoate + Enzyme N6-(lipoyl)lysine <=> [Dihydrolipoyllysine-residue (2-methylpropanoyl)transferase] S-(3-methylbutanoyl)dihydrolipoyllysine + CO2 (R01702, EC 1.2.4.4). Catalysed by 2-oxoisovalerate dehydrogenase E1 component subunit alpha: KV397_00485, pdhA; 2-oxoisovalerate dehydrogenase E1 component subunit beta: KV397_00490, KV397_08390, KV397_11715.
  L-Alanine <=> Pyruvate. L-Alanine + NAD+ + H2O <=> Pyruvate + Ammonia + NADH + H+ (R00396, EC 1.4.1.1). Catalysed by alanine dehydrogenase: ald (KV397_03730).
  L-Alanine <=> D-Alanine (R00401, EC 5.1.1.1). Catalysed by alanine racemase: KV397_07540, alr (KV397_12710), alr (KV397_15335).
  4-Guanidinobutanamide <=> 4-Guanidinobutanoate. 4-Guanidinobutanamide + H2O <=> 4-Guanidinobutanoate + Ammonia (R03180, EC 3.5.1.4). Catalysed by amidase: KV397_02930.
  L-Arginine <=> D-Arginine (R00567, EC 5.1.1.10). Catalysed by amino-acid racemase: KV397_16480.
  Indole <=> L-Tryptophan. L-Serine + Indole <=> L-Tryptophan + H2O (R00674, EC 4.2.1.20). Catalysed by tryptophan synthase alpha chain: trpA; tryptophan synthase beta chain: trpB.
  3-Dehydroshikimate <=> Shikimate. Shikimate + NAD+ <=> 3-Dehydroshikimate + NADH + H+ (R06847, EC 1.1.1.24). Catalysed by quinate/shikimate dehydrogenase (NAD+): KV397_17335.
  Pyridoxal phosphate <=> Pyridoxamine phosphate. Pyridoxamine phosphate + H2O + Oxygen <=> Pyridoxal phosphate + Ammonia + Hydrogen peroxide (R00277, EC 1.4.3.5). Catalysed by pyridoxamine 5'-phosphate oxidase: KV397_07245.
  Pyridoxamine phosphate <=> Pyridoxamine. ATP + Pyridoxamine <=> ADP + Pyridoxamine phosphate (R02493, EC 2.7.1.35). Catalysed by pyridoxine kinase: pdxY.
  D-Gluconic acid <=> 6-Phospho-D-gluconate. ATP + D-Gluconic acid <=> ADP + 6-Phospho-D-gluconate (R01737, EC 2.7.1.12). Catalysed by gluconokinase: KV397_05165.
  O-Phospho-L-serine <=> L-Cysteine. O-Phospho-L-serine + Hydrogen sulfide <=> L-Cysteine + Orthophosphate (R07274, EC 2.5.1.47). Catalysed by cysteine synthase: cysK.
  Thymine <=> Thymidine. Thymidine + Orthophosphate <=> Thymine + 2-Deoxy-D-ribose 1-phosphate (R01570, EC 2.4.2.4). Catalysed by thymidine phosphorylase: KV397_05255.
  Thymidine <=> dTMP. ATP + Thymidine <=> ADP + dTMP (R01567, EC 2.7.1.21). Catalysed by thymidine kinase: KV397_04135.
  dTTP <=> dTMP. dTTP + H2O <=> dTMP + Diphosphate (R11323, EC 3.6.1.-). Catalysed by nucleoside triphosphate pyrophosphatase: KV397_05350.
  Thymidine <=> dTMP. dTMP + H2O <=> Thymidine + Orthophosphate (R01569, EC 3.1.3.5). Catalysed by 5'-nucleotidase: KV397_01350.
  3-Oxopimeloyl-CoA <=> Glutaryl-CoA. 3-Oxopimeloyl-CoA + CoA <=> Glutaryl-CoA + Acetyl-CoA (R05586, EC 2.3.1.16). Catalysed by acetyl-CoA acyltransferase: KV397_02030, KV397_07650.
  Biotin <=> Biotinyl-5'-AMP. ATP + Biotin <=> Diphosphate + Biotinyl-5'-AMP (R01074, EC 6.3.4.15). Catalysed by BirA family transcriptional regulator, biotin operon repressor / biotin---[acetyl-CoA-carboxylase] ligase: KV397_10600.
  Biotinyl-5'-AMP <=> Holo-[carboxylase]. Biotinyl-5'-AMP + Apo-[carboxylase] <=> AMP + Holo-[carboxylase] (R05145, EC 6.3.4.15). Catalysed by BirA family transcriptional regulator, biotin operon repressor / biotin---[acetyl-CoA-carboxylase] ligase: KV397_10600.
  HCO3- <=> CO2. HCO3- + H+ <=> CO2 + H2O (R10092, EC 4.2.1.1). Catalysed by carbonic anhydrase: KV397_11105.
  ADP-glucose <=> alpha-Maltose 1-phosphate. ADP-glucose + D-Glucose 1-phosphate <=> ADP + alpha-Maltose 1-phosphate (R11530, EC 2.4.1.342). Catalysed by alpha-maltose-1-phosphate synthase: glgA (KV397_07295).
  alpha-Maltose 1-phosphate <=> Amylose. alpha-Maltose 1-phosphate + Amylose(n) <=> Orthophosphate + Amylose(n+2) (R09994, EC 2.4.99.16). Catalysed by starch synthase (maltosyl-transferring): KV397_08635.
  Maltose <=> D-Glucose. Maltose + H2O <=> 2 D-Glucose (R00028, EC 3.2.1.20). Catalysed by alpha-glucosidase: KV397_00525, KV397_13965, KV397_15015.
  Tetrahydrobiopterin <=> 7,8-Dihydrobiopterin. Tetrahydrobiopterin + NADP+ <=> 7,8-Dihydrobiopterin + NADPH + H+ (R11765, EC 1.5.1.3). Catalysed by dihydrofolate reductase: KV397_09365.
  Naringenin <=> Naringenin 7-O-beta-D-glucoside. Naringenin 7-O-beta-D-glucoside + H2O <=> Naringenin + beta-D-Glucose (R13081, EC 3.2.1.21). Catalysed by beta-glucosidase: KV397_13940, KV397_14485, KV397_15065; beta-glucosidase: KV397_06930, KV397_14970.
  Tyramine <=> 4-Hydroxyphenylacetaldehyde. Tyramine + H2O + Oxygen <=> 4-Hydroxyphenylacetaldehyde + Ammonia + Hydrogen peroxide (R02382, EC 1.4.3.21). Catalysed by primary-amine oxidase: KV397_00820, KV397_11565, KV397_12090.
  1,3-Diaminopropane <=> 3-Aminopropanal. 1,3-Diaminopropane + Oxygen + H2O <=> 3-Aminopropanal + Ammonia + Hydrogen peroxide (R03139, EC 1.4.3.21). Catalysed by primary-amine oxidase: KV397_00820, KV397_11565, KV397_12090.
  (S)-4-Hydroxymandelonitrile <=> Dhurrin. Dhurrin + H2O <=> (S)-4-Hydroxymandelonitrile + beta-D-Glucose (R10035, EC 3.2.1.21). Catalysed by beta-glucosidase: KV397_13940, KV397_14485, KV397_15065; beta-glucosidase: KV397_06930, KV397_14970.
  Galactosylceramide <=> GM4. Galactosylceramide + N-Acetylneuraminate <=> GM4 + H2O (R04018, EC 3.2.1.18). Catalysed by sialidase-1: KV397_00235.
  Galactosylceramide <=> Sulfatide. Sulfatide + H2O <=> Galactosylceramide + Sulfate (R04856, EC 3.1.6.1). Catalysed by arylsulfatase: KV397_02710, KV397_07435.
  Reduced FMN <=> FMN. Reduced FMN + NADP+ <=> FMN + NADPH + H+ (R05706, EC 1.5.1.38). Catalysed by FMN reductase: msuE, KV397_09445.
  2-Hydroxyhepta-2,4-dienedioate <=> 2,4-Dihydroxyhept-2-enedioate. 2-Hydroxyhepta-2,4-dienedioate + H2O <=> 2,4-Dihydroxyhept-2-enedioate (R06897, EC 4.2.1.-). Catalysed by 2-oxo-hept-3-ene-1,7-dioate hydratase: KV397_11925.
  2-Oxohept-3-enedioate <=> 2,4-Dihydroxyhept-2-enedioate. 2-Oxohept-3-enedioate + H2O <=> 2,4-Dihydroxyhept-2-enedioate (R04132, EC 4.2.1.-). Catalysed by 2-oxo-hept-3-ene-1,7-dioate hydratase: KV397_11925.
  5,6,7,8-Tetrahydromethanopterin + Formaldehyde <=> 5,10-Methylenetetrahydromethanopterin. 5,6,7,8-Tetrahydromethanopterin + Formaldehyde <=> 5,10-Methylenetetrahydromethanopterin + H2O (R08058, EC 4.2.1.147). Catalysed by 5,6,7,8-tetrahydromethanopterin hydro-lyase: fae (KV397_11365).
